Path2Models BMID000000142125: Lipopolysaccharide biosynthesis
Organism: Blattabacterium sp. (Panesthia angustipennis spadica) str. BPAA
2 reactions and 2 genes.
The model assigns no subsystems; reactions are grouped by the KEGG pathway of their KEGG reaction, so a group may be only a fragment of its pathway. Arrows are two-way because the pipeline did not curate directions.

1. 3-Deoxy-D-manno-octulosonate-8-phosphate 8-phosphohydrolase, EC 3.1.3.45
   phosphate + 3-deoxy-D-manno-octulosonate <-> 8-phosphonato-3-deoxy-D-manno-oct-2-ulosonate(3-) + H2O  (intracellular)
   Genes: BPAA_434

2. UDP-3-O-[(3R)-3-hydroxymyristoyl]-N-acetylglucosamine amidohydrolase, EC 3.5.1.108
   H2O + UDP-3-O-[(3R)-3-hydroxytetradecanoyl]-N-acetyl-alpha-D-glucosamine <-> UDP-3-O-[(3R)-3-hydroxytetradecanoyl]-D-glucosamine(1-) + acetate  (intracellular)
   Genes: BPAA_595

Genes: BPAA_434, BPAA_595